# Valine, leucine and isoleucine biosynthesis - Streptococcus suis GZ1 (serotype 2)
KEGG pathway ssw00290
Organism: Streptococcus suis GZ1 (serotype 2) (Prokaryotes > Bacteria > Bacilli > Streptococcus)
Genes are placed on KEGG's reference pathway by orthology. The organism may not use every step.
Class: Metabolism > Amino acid metabolism

[Valine/isoleucine biosynthesis, pyruvate => valine / 2-oxobutanoate => isoleucine (module M00019, complete in this genome)]
Step 1: Pyruvate => (S)-2-Acetolactate. (S)-2-Acetolactate + CO2 <=> 2 Pyruvate (R00226, EC 2.2.1.6). Catalysed by acetolactate synthase I/II/III large subunit: SSGZ1_1702; acetolactate synthase I/III small subunit: SSGZ1_1701.
Step 2: (S)-2-Acetolactate <=> 3-Hydroxy-3-methyl-2-oxobutanoic acid (R05071, EC 1.1.1.86). Catalysed by ketol-acid reductoisomerase: SSGZ1_1700.
Step 3: 3-Hydroxy-3-methyl-2-oxobutanoic acid <=> (R)-2,3-Dihydroxy-3-methylbutanoate. (R)-2,3-Dihydroxy-3-methylbutanoate + NADP+ <=> 3-Hydroxy-3-methyl-2-oxobutanoic acid + NADPH + H+ (R04440, EC 1.1.1.86). Catalysed by ketol-acid reductoisomerase: SSGZ1_1700.
- Alternative to steps 2-3: (S)-2-Acetolactate => (R)-2,3-Dihydroxy-3-methylbutanoate. (R)-2,3-Dihydroxy-3-methylbutanoate + NADP+ <=> (S)-2-Acetolactate + NADPH + H+ (R04439, EC 1.1.1.86). Catalysed by ketol-acid reductoisomerase: SSGZ1_1700.
Step 4: (R)-2,3-Dihydroxy-3-methylbutanoate => 3-Methyl-2-oxobutanoic acid. (R)-2,3-Dihydroxy-3-methylbutanoate <=> 3-Methyl-2-oxobutanoic acid + H2O (R04441, EC 4.2.1.9). Catalysed by dihydroxy-acid dehydratase: SSGZ1_1707.
Step 5: 3-Methyl-2-oxobutanoic acid => L-Valine. L-Valine + 2-Oxoglutarate <=> 3-Methyl-2-oxobutanoic acid + L-Glutamate (R01214, EC 2.6.1.42). Catalysed by branched-chain amino acid aminotransferase: SSGZ1_0756.
Step 6: New starting compound: 2-Oxobutanoate => (S)-2-Aceto-2-hydroxybutanoate. Pyruvate + 2-Oxobutanoate <=> (S)-2-Aceto-2-hydroxybutanoate + CO2 (R08648, EC 2.2.1.6). Catalysed by acetolactate synthase I/II/III large subunit: SSGZ1_1702; acetolactate synthase I/III small subunit: SSGZ1_1701.
Step 7: (S)-2-Aceto-2-hydroxybutanoate <=> (R)-3-Hydroxy-3-methyl-2-oxopentanoate (R05069, EC 1.1.1.86). Catalysed by ketol-acid reductoisomerase: SSGZ1_1700.
Step 8: (R)-3-Hydroxy-3-methyl-2-oxopentanoate <=> (R)-2,3-Dihydroxy-3-methylpentanoate. (R)-2,3-Dihydroxy-3-methylpentanoate + NADP+ <=> (R)-3-Hydroxy-3-methyl-2-oxopentanoate + NADPH + H+ (R05068, EC 1.1.1.86). Catalysed by ketol-acid reductoisomerase: SSGZ1_1700.
Step 9: (R)-2,3-Dihydroxy-3-methylpentanoate => (S)-3-Methyl-2-oxopentanoic acid. (R)-2,3-Dihydroxy-3-methylpentanoate <=> (S)-3-Methyl-2-oxopentanoic acid + H2O (R05070, EC 4.2.1.9). Catalysed by dihydroxy-acid dehydratase: SSGZ1_1707.
Step 10: (S)-3-Methyl-2-oxopentanoic acid => L-Isoleucine. L-Isoleucine + 2-Oxoglutarate <=> (S)-3-Methyl-2-oxopentanoic acid + L-Glutamate (R02199, EC 2.6.1.42). Catalysed by branched-chain amino acid aminotransferase: SSGZ1_0756.

[Leucine biosynthesis, 2-oxoisovalerate => 2-oxoisocaproate (module M00432, complete in this genome)]
Step 1: 3-Methyl-2-oxobutanoic acid + Acetyl-CoA => alpha-Isopropylmalate. alpha-Isopropylmalate + CoA <=> Acetyl-CoA + 3-Methyl-2-oxobutanoic acid + H2O (R01213, EC 2.3.3.13). Catalysed by 2-isopropylmalate synthase: SSGZ1_1762.
Step 2: alpha-Isopropylmalate <=> (2R,3S)-3-Isopropylmalate. alpha-Isopropylmalate <=> 2-Isopropylmaleate + H2O (R03968, EC 4.2.1.33). Catalysed by 3-isopropylmalate/(R)-2-methylmalate dehydratase large subunit: SSGZ1_1760; 3-isopropylmalate/(R)-2-methylmalate dehydratase small subunit: SSGZ1_1759. Then: (2R,3S)-3-Isopropylmalate <=> 2-Isopropylmaleate + H2O (R04001, EC 4.2.1.33). Catalysed by 3-isopropylmalate/(R)-2-methylmalate dehydratase large subunit: SSGZ1_1760; 3-isopropylmalate/(R)-2-methylmalate dehydratase small subunit: SSGZ1_1759.
Step 3: (2R,3S)-3-Isopropylmalate => 4-Methyl-2-oxopentanoate. (2R,3S)-3-Isopropylmalate + NAD+ <=> (2S)-2-Isopropyl-3-oxosuccinate + NADH + H+ (R04426, EC 1.1.1.85). Catalysed by 3-isopropylmalate dehydrogenase: SSGZ1_1761. Then: 4-Methyl-2-oxopentanoate + CO2 <=> (2S)-2-Isopropyl-3-oxosuccinate (R01652). Non-enzymatic.

[Isoleucine biosynthesis, pyruvate => 2-oxobutanoate (module M00535, partly present)]
Step 1: Pyruvate => (R)-2-Methylmalate. Reaction R07399. No gene is listed for this step.
Step 2: (R)-2-Methylmalate => 2-Methylmaleate. (R)-2-Methylmalate <=> 2-Methylmaleate + H2O (R03896, EC 4.2.1.35). Catalysed by 3-isopropylmalate/(R)-2-methylmalate dehydratase large subunit: SSGZ1_1760; 3-isopropylmalate/(R)-2-methylmalate dehydratase small subunit: SSGZ1_1759.
Step 3: 2-Methylmaleate => D-erythro-3-Methylmalate. 2-Methylmaleate + H2O <=> D-erythro-3-Methylmalate (R03898, EC 4.2.1.35). Catalysed by 3-isopropylmalate/(R)-2-methylmalate dehydratase large subunit: SSGZ1_1760; 3-isopropylmalate/(R)-2-methylmalate dehydratase small subunit: SSGZ1_1759.
Step 4: D-erythro-3-Methylmalate => 2-Oxobutanoate. 2-Oxobutanoate + CO2 + NADH + H+ <=> D-erythro-3-Methylmalate + NAD+ (R00994, EC 1.1.1.85). Catalysed by 3-isopropylmalate dehydrogenase: SSGZ1_1761.

[Further reactions]
- L-Threonine => 2-Oxobutanoate. L-Threonine <=> 2-Oxobutanoate + Ammonia (R00996, EC 4.3.1.19). Catalysed by threonine dehydratase: SSGZ1_1699.
- 3-Methyl-2-oxobutanoic acid <=> L-Valine. L-Valine + Pyruvate <=> 3-Methyl-2-oxobutanoic acid + L-Alanine (R01215, EC 2.6.1.66). Catalysed by alanine-synthesizing transaminase: SSGZ1_0316.
- L-Leucine <=> 4-Methyl-2-oxopentanoate. L-Leucine + 2-Oxoglutarate <=> 4-Methyl-2-oxopentanoate + L-Glutamate (R01090, EC 2.6.1.42). Catalysed by branched-chain amino acid aminotransferase: SSGZ1_0756.

[Modules complete in this genome]
- Valine/isoleucine biosynthesis, pyruvate => valine / 2-oxobutanoate => isoleucine (M00019)
- Isoleucine biosynthesis, threonine => 2-oxobutanoate => isoleucine (M00570)
- Leucine biosynthesis, 2-oxoisovalerate => 2-oxoisocaproate (M00432)
